AGORA2 Bacillus cereus BAG1X1 2: Valine, leucine, and isoleucine metabolism
Organism: Bacillus cereus BAG1X1 2
45 reactions and 64 genes.

1. (S)-2-methylbutanoyl-CoA:enzyme N6-(dihydrolipoyl)lysine S-(2-methylbutanoyl)transferase (2MEBCOADH), EC 2.3.1.168
   2-methylbutanoyl-CoA(4-) + dihydrolipoamide <=> S-(2-Methylbutanoyl)-dihydrolipoamide + CoA  (cytosol)
   Genes: ICE_RS16850

2. 3-methylbutanoyl-CoA:enzyme N6-(dihydrolipoyl)lysine (3MEBCOADH), EC 2.3.1.168
   dihydrolipoamide + Isovaleryl-CoA <=> S-(2-Methylbutanoyl)-dihydrolipoamide + CoA  (cytosol)
   Genes: ICE_RS16850

3. LPAMMBT2, EC 1.2.4.4
   2-Methyl-1-hydroxybutyl-TPP + lipoamide <=> S-(2-Methylbutanoyl)-dihydrolipoamide + Thiamine diphosphate  (cytosol)
   Genes: ICE_RS16860 and ICE_RS16855

4. Branched-chain alpha-keto acid dehydrogenase, E1 component, beta subunit (EC 1.2.4.4) (3MOBDC2)
   3-methyl-2-oxobutanoate + H+ + Thiamine diphosphate => 2-Methyl-1-hydroxypropyl-TPP + CO2  (cytosol)
   Genes: ICE_RS16855 and ICE_RS16860

5. LPAMMPT, EC 1.2.4.4
   2-Methyl-1-hydroxypropyl-TPP + lipoamide <=> S-(2-Methylpropanoyl)-dihydrolipoamide + Thiamine diphosphate  (cytosol)
   Genes: ICE_RS16855 and ICE_RS16860

6. 2-methylpropanoyl-coa[c]:enzyme N6-(dihydrolipoyl)lysine (DHLCOALT), EC 2.3.1.168
   dihydrolipoamide + isobutyryl-CoA(4-) <=> S-(2-Methylpropanoyl)-dihydrolipoamide + CoA  (cytosol)
   Genes: ICE_RS16850

7. 3 methyl 2 oxopentanoate decarboxylase (3MOPDC2), EC 1.2.4.4
   3-methyl-2-oxopentanoate + H+ + Thiamine diphosphate => 2-Methyl-1-hydroxybutyl-TPP + CO2  (cytosol)
   Genes: ICE_RS16855 and ICE_RS16860

8. 4-methyl-2-oxopentanoate decarboxylase (4MOPDC2), EC 1.2.4.4
   4-methyl-2-oxopentanoate + H+ + Thiamine diphosphate => 3-Methyl-1-hydroxybutyl-TPP + CO2  (cytosol)
   Genes: ICE_RS16860 and ICE_RS16855

9. LPAMMBT, EC 1.2.4.4
   3-Methyl-1-hydroxybutyl-TPP + lipoamide <=> S-(3-Methylbutanoyl)-dihydrolipoamide + Thiamine diphosphate  (cytosol)
   Genes: ICE_RS16860 and ICE_RS16855

10. (S)-2-Aceto-2-hydroxybutanoate pyruvate-lyase (carboxylating) (ACHBPL), EC 2.2.1.6
   2-Oxobutanoate + Hydroxy ethyl Thiamin diphosphate <=> (S)-2-Aceto-2-hydroxybutanoate + Thiamine diphosphate  (cytosol)
   Genes: 1053171.3.1036_6.peg or 1053171.3.1037_7.peg or 1053171.3.648_6.peg or 1053171.3.649_7.peg

11. (S)-2-Aceto-2-hydroxybutanoate isomerase (2AHBUTI), EC 1.1.1.86, 5.4.99.3
   (S)-2-Aceto-2-hydroxybutanoate <=> (R)-3-Hydroxy-3-methyl-2-oxopentanoate  (cytosol)
   Genes: (WP_001151742.1 or ICE_RS03235 or WP_000861151.1 or ICE_RS05125) or (WP_000861151.1 or ICE_RS05125 or WP_001151742.1 or ICE_RS03235)

12. (R)-2,3-Dihydroxy-3-methylpentanoate:NADP+ oxidoreductase (23DHMPO), EC 1.1.1.86
   (R)-2,3-Dihydroxy-3-methylpentanoate + NADP+ <=> (R)-3-Hydroxy-3-methyl-2-oxopentanoate + H+ + NADPH  (cytosol)
   Genes: (WP_001151742.1 or ICE_RS03235 or ICE_RS05125 or WP_000861151.1) or (ICE_RS05125 or WP_000861151.1 or WP_001151742.1 or ICE_RS03235)

13. ketol-acid reductoisomerase (2-Acetolactate) (KARA2), EC 1.1.1.86
   (S)-2-Aceto-2-hydroxybutanoate + H+ + NADPH <=> (R)-2,3-Dihydroxy-3-methylpentanoate + NADP+  (cytosol)
   Genes: 1053171.3.1038.peg or 1053171.3.650.peg

14. Dihydroxy-acid dehydratase (2,3-dihydroxy-3-methylpentanoate) (DHAD2), EC 4.2.1.9
   (R)-2,3-Dihydroxy-3-methylpentanoate => 3-methyl-2-oxopentanoate + H2O  (cytosol)
   Genes: 1053171.3.1039.peg

15. Isoleucine Transaminase (ILETA), EC 2.6.1.42
   2-Oxoglutarate + L-isoleucine <=> 3-methyl-2-oxopentanoate + L-glutamate  (cytosol)
   Genes: 1053171.3.1035_18.peg or 1053171.3.647_18.peg

16. Leucine Transaminase (LEUTA), EC 2.6.1.42, 2.6.1.6, 2.6.1.67
   2-Oxoglutarate + L-leucine <=> 4-methyl-2-oxopentanoate + L-glutamate  (cytosol)
   Genes: 1053171.3.1035_18.peg or 1053171.3.647_18.peg

17. Valine Transaminase (VALTA), EC 2.6.1.42, 2.6.1.6
   2-Oxoglutarate + L-valine <=> 3-methyl-2-oxobutanoate + L-glutamate  (cytosol)
   Genes: 1053171.3.1035_18.peg or 1053171.3.647_18.peg

18. 3-methyl-2-oxobutanoate synthase (3MOBS), EC 2.3.3.13, 4.1.3.12
   3-Carboxy-3-hydroxy-4-methylpentanoate + CoA + H+ <=> 3-methyl-2-oxobutanoate + Acetyl-CoA + H2O  (cytosol)
   Genes: 1053171.3.651.peg

19. pyruvatethiamin diphosphate acetaldehydetransferase (ACLS_a), EC 2.2.1.6
   H+ + Pyruvate + Thiamine diphosphate => CO2 + Hydroxy ethyl Thiamin diphosphate  (cytosol)
   Genes: ICE_RS08225 or ((WP_000822952.1 or ICE_RS03230 or ICE_RS05120) and (ICE_RS03225 or ICE_RS05115)) or ICE_RS00855 or (ICE_RS15915 and ICE_RS15910) or (WP_000103523.1 or WP_000095866.1 or WP_002093941.1) or ICE_RS08225

20. 2-Acetolactate pyruvate-lyase (carboxylating) (ACLS_b), EC 2.2.1.6
   (S)-2-Acetolactate + Thiamine diphosphate <=> Hydroxy ethyl Thiamin diphosphate + Pyruvate  (cytosol)
   Genes: 1053171.3.1036_6.peg or 1053171.3.1037_7.peg or 1053171.3.648_6.peg or 1053171.3.649_7.peg

21. acetolactate synthase (ACLS), EC 2.2.1.6
   H+ + 2 Pyruvate => (S)-2-Acetolactate + CO2  (cytosol)
   Genes: WP_002093941.1 or WP_000095866.1 or WP_000103523.1

22. (S)-2-Acetolactate isomerase (ALACI), EC 5.4.99.3, 1.1.1.86
   (S)-2-Acetolactate <=> 2-Oxo-3-hydroxyisovalerate  (cytosol)
   Genes: 1053171.3.1038.peg or 1053171.3.650.peg

23. ketol-acid reductoisomerase (2,3-dihydroxy-3-methylbutanoate) (KARA3), EC 1.1.1.86
   (R)-2,3-Dihydroxy-3-methylbutanoate + NADP+ <=> 2-Oxo-3-hydroxyisovalerate + H+ + NADPH  (cytosol)
   Genes: 1053171.3.1038.peg or 1053171.3.650.peg

24. ketol-acid reductoisomerase (2,3-dihydroxy-3-methylbutanoate) (KARA1), EC 1.1.1.86
   (R)-2,3-Dihydroxy-3-methylbutanoate + NADP+ <=> (S)-2-Acetolactate + H+ + NADPH  (cytosol)
   Genes: 1053171.3.1038.peg or 1053171.3.650.peg

25. Lipoamide synthase (LPAMS), EC 1.2.4.1
   S-Acetyldihydrolipoamide + Thiamine diphosphate => Hydroxy ethyl Thiamin diphosphate + lipoamide  (cytosol)
   Genes: ICE_RS15910 and ICE_RS15915

26. 3-hydroxyisobutyryl-CoA hydrolase (3HBCOAHL), EC 3.1.2.4
   (S)-3-Hydroxyisobutyryl-CoA + H2O => 3-hydroxy-2-methylpropanoate + CoA + H+  (cytosol)
   Genes: (WP_000139782.1 or ICE_RS07355) or (WP_000139782.1 or ICE_RS07355)

27. 3 hydroxyisobutyrate dehydrogenase (HIBD), EC 1.1.1.31
   3-hydroxy-2-methylpropanoate + NAD+ => 2-methyl-3-oxopropanoate + H+ + NADH  (cytosol)
   Genes: (WP_000719399.1 or ICE_RS07340) or (WP_000486358.1 or ICE_RS21080) or (ICE_RS07340 or WP_000719399.1)

28. methylmalonate-semialdehyde dehydrogenase (MMSAD1), EC 1.2.1.27
   2-methyl-3-oxopropanoate + CoA + NAD+ => CO2 + NADH + Propanoyl-CoA  (cytosol)
   Genes: ICE_RS26730 or ICE_RS07345

29. (S)-2-methylbutanoyl-CoA:oxygen 2,3-oxidoreductase (ACOAD20), EC 1.3.8.1
   2 2-methylbutanoyl-CoA(4-) + O2 => 2 2-methylcrotonoyl-CoA(4-) + 2 H2O  (cytosol)
   Genes: ICE_RS22675 or ICE_RS11785 or ICE_RS22670 or ICE_RS21070 or ICE_RS07335

30. 3-Methylbutanoyl-CoA:(acceptor) 2,3-oxidoreductase (ACOAD8), EC 1.3.8.4
   FAD + Isovaleryl-CoA <=> 3-methylbut-2-enoyl-CoA(4-) + FADH2  (cytosol)
   Genes: ICE_RS08760

31. Methylcrotonyl-CoA carboxylase (MCCCr), EC 6.4.1.4
   3-methylbut-2-enoyl-CoA(4-) + ATP + Bicarbonate <=> trans-3-methylglutaconyl-CoA(5-) + ADP + H+ + phosphate  (cytosol)
   Genes: ICE_RS08785 and ICE_RS08765

32. (S)-3-Hydroxy-3-methylglutaryl-CoA hydro-lyase (MGCOAH), EC 4.2.1.18
   Hydroxymethylglutaryl-CoA <=> trans-3-methylglutaconyl-CoA(5-) + H2O  (cytosol)
   Genes: ICE_RS08780 or ICE_RS08780

33. acyl-CoA dehydrogenase (Isobutiryl-CoA) (ACOADH2), EC 1.3.8.1
   2 isobutyryl-CoA(4-) + O2 => 2 2-Methylprop-2-enoyl-CoA + 2 H2O  (cytosol)
   Genes: ICE_RS22675 or ICE_RS11785 or ICE_RS22670 or ICE_RS07335 or ICE_RS21070

34. (2S)-alpha-Leucine 2,3-aminomutase (ALAM)
   L-leucine <=> (3R)-beta-Leucine  (cytosol)
   Genes: WP_000616737.1 or ICE_RS20385 or WP_001002071.1

35. dihydroxy-acid dehydratase (2,3-dihydroxy-3-methylbutanoate) (DHAD1), EC 4.2.1.9
   (R)-2,3-Dihydroxy-3-methylbutanoate => 3-methyl-2-oxobutanoate + H2O  (cytosol)
   Genes: 1053171.3.1039.peg

36. (2R,3S)-3-methylmalate:NAD+ oxidoreductase (IPMD2)
   D-erythro-3-Methylmalate + NAD+ => 2-Oxobutanoate + CO2 + NADH  (cytosol)
   Genes: 1053171.3.652.peg

37. 3-isopropylmalate dehydrogenase (EC 1.1.1.85) (IPMDr)
   3-Carboxy-2-hydroxy-4-methylpentanoate + NAD+ <=> 3-Carboxy-4-methyl-2-oxopentanoate + H+ + NADH  (cytosol)
   Genes: 1053171.3.652.peg

38. 2-Oxo-4-methyl-3-carboxypentanoate decarboxylation (OMCDC), EC 1.1.1.85
   3-Carboxy-4-methyl-2-oxopentanoate + H+ => 4-methyl-2-oxopentanoate + CO2  (cytosol)

39. 3-isopropylmalate dehydratase (IPPMIa), EC 4.2.1.33
   3-Carboxy-2-hydroxy-4-methylpentanoate <=> 2-Isopropylmaleate + H2O  (cytosol)
   Genes: 1053171.3.653_15.peg or 1053171.3.654_16.peg

40. 2-isopropylmalate hydratase (IPPMIb), EC 4.2.1.33
   2-Isopropylmaleate + H2O <=> 3-Carboxy-3-hydroxy-4-methylpentanoate  (cytosol)
   Genes: 1053171.3.653_15.peg or 1053171.3.654_16.peg

41. L-leucine:NAD+ oxidoreductase(deaminating) irreversible (LLEUD)
   H2O + L-leucine + NAD+ => 4-methyl-2-oxopentanoate + H+ + NADH + Ammonium  (cytosol)
   Genes: WP_000171355.1 or ICE_RS16875

42. ile-L[c]:nad[c]+ oxidoreductase(deaminating) irreversible (L_ILE3MRi)
   H2O + L-isoleucine + NAD+ => 3-methyl-2-oxopentanoate + H+ + NADH + Ammonium  (cytosol)
   Genes: WP_000171355.1 or ICE_RS16875

43. 2-Methylacetyl-CoA thiolase (MACCOAT), EC 2.3.1.16
   2-methylacetoacetyl-CoA(4-) + CoA => Acetyl-CoA + Propanoyl-CoA  (cytosol)
   Genes: ICE_RS22685 or (ICE_RS16175 or ICE_RS14240 or ICE_RS21075)

44. (2R,3S)-2-methylmalyl-CoA hydro-lyase (2-methylfumaryl-CoA-forming) (MMCOAHL)
   L-erythro-3-Methylmalyl-CoA <=> H2O + H+ + Mesaconyl-CoA  (cytosol)
   Genes: WP_000406892.1 or WP_000911289.1 or WP_000111564.1 or ICE_RS18595 or WP_000914180.1 or WP_000776354.1

45. methylmalonate-semialdehyde dehydrogenase (malonic semialdehyde) (MMSAD3), EC 1.2.1.27
   CoA + 3-oxopropanoate + NAD+ => Acetyl-CoA + CO2 + NADH  (cytosol)
   Genes: ICE_RS26730 or ICE_RS07345